One subsystem of Lactobacillus_plantarum_WCFS1_SEED_model (Waschina/gapseqEval), a genome-scale metabolic model of Lactiplantibacillus plantarum WCFS1: 15 reactions and 15 genes.
The model file names no subsystems; reactions are grouped by the subsystem or pathway that their identifiers have in BiGG, VMH, KEGG or MetaCyc, so a group may be only a fragment of its pathway.

- 2-Oxoglutarate + L-histidinol-phosphate ⇌ L-Glutamate + imidazole acetol-phosphate in the cytosol_0. 5-Amino-2-oxopentanoate:2-oxoglutarate aminotransferase (EC 2.6.1.9), encoded by fig|220668.9.peg.2143 and unknown gene.
- L-Glutamate + Formamide → H2O + N-Formimino-L-glutamate in the cytosol_0. N-Formimino-L-glutamate formiminohydrolase (EC 3.5.3.8), encoded by fig|220668.9.peg.2275.
- L-Glutamate + 5-Formiminotetrahydrofolate ⇌ Tetrahydrofolate + N-Formimino-L-glutamate in the cytosol_0. 5-Formiminotetrahydrofolate:L-glutamate N-formiminotransferase (EC 2.1.2.5), encoded by fig|220668.9.peg.1364.
- ATP + PRPP → PPi + H+ + Phosphoribosyl-ATP in the cytosol_0. 1 5 phospho D ribosyl ATP diphosphate phospho alpha D ribosyl transferase (EC 2.4.2.17), encoded by unknown gene and fig|220668.9.peg.2152.
- H2O + Phosphoribosyl-ATP → PPi + 2 H+ + Phosphoribosyl-AMP in the cytosol_0. Phosphoribosyl-ATP pyrophosphohydrolase (EC 3.6.1.31), encoded by fig|220668.9.peg.2144 and fig|220668.9.peg.2145.
- H2O + Phosphoribosyl-AMP ⇌ phosphoribosylformiminoaicar-phosphate in the cytosol_0. 1-(5-phospho-D-ribosyl)-AMP 1,6-hydrolase (EC 3.5.4.19), encoded by fig|220668.9.peg.2144 and fig|220668.9.peg.2145.
- H+ + phosphoribosylformiminoaicar-phosphate ⇌ phosphoribulosylformimino-AICAR-phosphate in the cytosol_0. N 5 Phospho D ribosylformimino 5 amino 1 5 phospho D ribosyl 4 imidazolecarboxamide ketol isomerase (EC 5.3.1.16), encoded by fig|220668.9.peg.2147.
- L-Glutamine + phosphoribulosylformimino-AICAR-phosphate → L-Glutamate + 2 H+ + D-erythro-imidazol-glycerol-phosphate + AICAR in the cytosol_0. Imidazole-glycerol-3-phosphate synthase (EC 2.4.2.-, 4.1.3.-, 4.3.2.10), encoded by fig|220668.9.peg.2146 and unknown gene.
- D-erythro-imidazol-glycerol-phosphate → H2O + imidazole acetol-phosphate in the cytosol_0. D-erythro-1-(Imidazol-4-yl)glycerol 3-phosphate hydro-lyase (EC 4.2.1.19), encoded by fig|220668.9.peg.2149 or fig|220668.9.peg.212.
- H2O + L-histidinol-phosphate → Phosphate + L-Histidinol in the cytosol_0. L-Histidinol-phosphate phosphohydrolase (EC 3.1.3.15), encoded by fig|220668.9.peg.2153.
- NAD + L-Histidinol ⇌ NADH + H+ + L-Histidinal in the cytosol_0. L-Histidinol:NAD+ oxidoreductase (EC 1.1.1.23), encoded by fig|220668.9.peg.2150 or fig|220668.9.peg.2150.
- H2O + NAD + L-Histidinal → NADH + 2 H+ + L-Histidine in the cytosol_0. L-Histidinal:NAD+ oxidoreductase (EC 1.1.1.23), encoded by fig|220668.9.peg.2150 or fig|220668.9.peg.2150.
- H2O + Anserine ⇌ beta-Alanine + 1-Methylhistidine in the cytosol_0. beta-Alanyl-N(pai)-methyl-L-histidine hydrolase (EC 3.4.13.20, 3.4.13.5), encoded by fig|220668.9.peg.1909.
- H2O + N-Formyl-L-aspartate ⇌ L-Aspartate + Formate in the cytosol_0. N-Formyl-L-aspartate amidohydrolase (EC 3.5.1.15, 3.5.1.8), encoded by fig|220668.9.peg.2194.
- H2O + NAD + Imidazole acetaldehyde → NADH + 2 H+ + 4-Imidazoleacetate in the cytosol_0. Imidazole acetaldehyde:NAD+ oxidoreductase (EC 1.2.1.3), encoded by fig|220668.9.peg.38.

Subsystem: Histidine metabolism